One subsystem of output_orthofinder_from_CFT073 (PaulineGHG/aucomana), a genome-scale metabolic model of an organism or community that the file does not name: 7 reactions and 11 genes.

1. Enolase
   2-phospho-D-glycerate <-> H2O + phosphoenolpyruvate  (cytosol)
   Genes: LF82_0562

2. Pyruvate kinase I
   H+ + phosphoenolpyruvate + ADP -> pyruvate + ATP  (cytosol)
   Genes: (LF82_1790) or (LF82_1789)

3. Phosphoenolpyruvate synthase
   H2O + ATP + pyruvate <-> 2 H+ + phosphate + phosphoenolpyruvate + AMP  (cytosol)
   Genes: LF82_1709

4. Probable phosphoglycerate mutase 2
   2-phospho-D-glycerate <-> 3-phospho-D-glycerate  (cytosol)
   Genes: (LF82_0917) or (LF82_3719) or (LF82_0916)

5. Fructose-bisphosphate aldolase class II
   β-D-fructose 1,6-bisphosphate <-> glycerone phosphate + D-glyceraldehyde 3-phosphate  (cytosol)
   Genes: (LF82_0623) or (LF82_0624)

6. Triosephosphate isomerase
   D-glyceraldehyde 3-phosphate <-> glycerone phosphate  (cytosol)
   Genes: LF82_2292

7. Glucose-6-phosphate isomerase
   D-glucopyranose 6-phosphate <-> β-D-fructofuranose 6-phosphate  (cytosol)
   Genes: LF82_1629

Subsystem: glycolysis V (Pyrococcus)